formaldehyde assimilation II (assimilatory RuMP Cycle) in an organism or community that the file does not name
Subsystem of MAG1 (Sahak212/metabolic_models), a genome-scale metabolic model of an organism or community that the file does not name. It holds 23 reactions and 4 genes.

reaction | equation | compartment | EC | gene rule | PMID
rxn00545_c0: ATP:D-fructose-6-phosphate 1-phosphotransferase | ATP + D-fructose-6-phosphate => H+ + ADP + D-fructose-1,6-bisphosphate | cytosol | 2.7.1.11 | gnl_Prokka_MAG1_2_2343141_2342122 | -
rxn00786_c0: D-fructose-1,6-bisphosphate D-glyceraldehyde-3-phosphate-lyase (glycerone-phosphate-forming) | D-fructose-1,6-bisphosphate <=> Glycerone-phosphate + Glyceraldehyde3-phosphate | cytosol | 4.1.2.13, 4.1.2.7 | gnl_Prokka_MAG1_2_376314_375229 | -
rxn01334_c0: Sedoheptulose 1,7-bisphosphate D-glyceraldehyde-3-phosphate-lyase | Sedoheptulose 1,7-bisphosphate <=> Glycerone-phosphate + D-Erythrose4-phosphate | cytosol | 4.1.2.13, 4.1.2.7 | gnl_Prokka_MAG1_2_376314_375229 | -
rxn01870_c0: D-Fructose 1-phosphate D-glyceraldehyde-3-phosphate-lyase | D-fructose-1-phosphate <=> Glycerone-phosphate + D-Glyceraldehyde | cytosol | 4.1.2.13, 4.1.2.7 | gnl_Prokka_MAG1_2_376314_375229 | -
rxn15116_c0: beta-D-fructose-1,6-bisphosphate D-glyceraldehyde-3-phosphate-lyase (glycerone-phosphate-forming) | 1,6-di-O-phosphonato-beta-D-fructofuranose <=> Glycerone-phosphate + Glyceraldehyde3-phosphate | cytosol | 4.1.2.13, 4.1.2.7 | gnl_Prokka_MAG1_2_376314_375229 | -
rxn00554_c0: CTP:D-fructose-6-phosphate 1-phosphotransferase | CTP + D-fructose-6-phosphate => H+ + CDP + D-fructose-1,6-bisphosphate | cytosol | 2.7.1.11 | gnl_Prokka_MAG1_2_2343141_2342122 | -
rxn00556_c0: UTP:D-fructose-6-phosphate 1-phosphotransferase | UTP + D-fructose-6-phosphate => H+ + UDP + D-fructose-1,6-bisphosphate | cytosol | 2.7.1.11 | gnl_Prokka_MAG1_2_2343141_2342122 | -
rxn00557_c0: ITP:D-fructose-6-phosphate 1-phosphotransferase | ITP + D-fructose-6-phosphate => H+ + IDP + D-fructose-1,6-bisphosphate | cytosol | 2.7.1.11 | gnl_Prokka_MAG1_2_2343141_2342122 | -
rxn00777_c0: D-ribose-5-phosphate aldose-ketose-isomerase | ribose-5-phosphate <=> D-Ribulose5-phosphate | cytosol | 5.3.1.6 | gnl_Prokka_MAG1_2_2033501_2032869 | -
rxn03643_c0: D-arabino-hex-3-ulose-6-phosphate formaldehyde-lyase (D-ribulose-5-phosphate-forming) | D-Ribulose5-phosphate + Formaldehyde <=> D-arabino-6-Phospho-hex-3-ulose | cytosol | 4.1.2.43 | gnl_Prokka_MAG1_2_1696767_1697945 | -
rxn15114_c0: D-ribose-5-phosphate aldose-ketose-isomerase | alpha-D-Ribose 5-phosphate <=> D-Ribulose5-phosphate | cytosol | 5.3.1.6 | gnl_Prokka_MAG1_2_2033501_2032869 | -
rxn01343_c0: ATP:Sedoheptulose 7-phosphate 1-phosphotransferase | ATP + Sedoheptulose7-phosphate => H+ + ADP + Sedoheptulose 1,7-bisphosphate | cytosol | 2.7.1.11 | gnl_Prokka_MAG1_2_2343141_2342122 | -
rxn01346_c0: CTP:Sedoheptulose 7-phosphate 1-phosphotransferase | CTP + Sedoheptulose7-phosphate => H+ + CDP + Sedoheptulose 1,7-bisphosphate | cytosol | 2.7.1.11 | gnl_Prokka_MAG1_2_2343141_2342122 | -
rxn01347_c0: UTP:Sedoheptulose 7-phosphate 1-phosphotransferase | UTP + Sedoheptulose7-phosphate => H+ + UDP + Sedoheptulose 1,7-bisphosphate | cytosol | 2.7.1.11 | gnl_Prokka_MAG1_2_2343141_2342122 | -
rxn01348_c0: ITP:Sedoheptulose 7-phosphate 1-phosphotransferase | ITP + Sedoheptulose7-phosphate => H+ + IDP + Sedoheptulose 1,7-bisphosphate | cytosol | 2.7.1.11 | gnl_Prokka_MAG1_2_2343141_2342122 | -
rxn02314_c0: ATP:D-tagatose-6-phosphate 1-phosphotransferase | ATP + D-Tagatose 6-phosphate => H+ + ADP + D-Tagatose 1,6-biphosphate | cytosol | 2.7.1.11 | gnl_Prokka_MAG1_2_2343141_2342122 | -
rxn02315_c0: CTP:D-Tagatose 6-phosphate 1-phosphotransferase | CTP + D-Tagatose 6-phosphate => H+ + CDP + D-Tagatose 1,6-biphosphate | cytosol | 2.7.1.11 | gnl_Prokka_MAG1_2_2343141_2342122 | -
rxn02316_c0: UTP:D-Tagatose 6-phosphate 1-phosphotransferase | UTP + D-Tagatose 6-phosphate => H+ + UDP + D-Tagatose 1,6-biphosphate | cytosol | 2.7.1.11 | gnl_Prokka_MAG1_2_2343141_2342122 | -
rxn02317_c0: ITP:D-Tagatose 6-phosphate 1-phosphotransferase | ITP + D-Tagatose 6-phosphate => H+ + IDP + D-Tagatose 1,6-biphosphate | cytosol | 2.7.1.11 | gnl_Prokka_MAG1_2_2343141_2342122 | -
rxn15063_c0: CTP:D-fructose-6-phosphate 1-phosphotransferase | CTP + 6-O-phosphonato-beta-D-fructofuranose => H+ + CDP + 1,6-di-O-phosphonato-beta-D-fructofuranose | cytosol | 2.7.1.11 | gnl_Prokka_MAG1_2_2343141_2342122 | -
rxn15065_c0: UTP:D-fructose-6-phosphate 1-phosphotransferase | UTP + 6-O-phosphonato-beta-D-fructofuranose => H+ + UDP + 1,6-di-O-phosphonato-beta-D-fructofuranose | cytosol | 2.7.1.11 | gnl_Prokka_MAG1_2_2343141_2342122 | -
rxn15066_c0: ITP:D-fructose-6-phosphate 1-phosphotransferase | ITP + 6-O-phosphonato-beta-D-fructofuranose => H+ + IDP + 1,6-di-O-phosphonato-beta-D-fructofuranose | cytosol | 2.7.1.11 | gnl_Prokka_MAG1_2_2343141_2342122 | -
rxn15493_c0: ATP:D-fructose-6-phosphate 1-phosphotransferase | ATP + 6-O-phosphonato-beta-D-fructofuranose => H+ + ADP + 1,6-di-O-phosphonato-beta-D-fructofuranose | cytosol | 2.7.1.11 | gnl_Prokka_MAG1_2_2343141_2342122 | -

Genes: gnl_Prokka_MAG1_2_2343141_2342122, gnl_Prokka_MAG1_2_2033501_2032869, gnl_Prokka_MAG1_2_376314_375229, gnl_Prokka_MAG1_2_1696767_1697945